Transport, Outer Membrane Porin in Escherichia coli str. K-12 substr. MG1655 (part 1 of 2)
Subsystem of OAcetModel (HelgeMonsson/MasterThesis), a genome-scale metabolic model of Escherichia coli str. K-12 substr. MG1655. It holds 276 reactions and 9 genes.
The model file names no subsystems; reactions are grouped by the subsystem or pathway that their identifiers have in BiGG, VMH, KEGG or MetaCyc, so a group may be only a fragment of its pathway.

reaction | equation | compartment | EC | gene rule | PMID
(R)-Propane-1,2-diol transport via diffusion (extracellular to periplasm) | (R)-Propane-1,2-diol [extracellular space] ⇌ (R)-Propane-1,2-diol [periplasm] | several | - | phoE [b0241] or ompF [b0929] or ompN [b1377] or ompC [b2215] | -
(S)-Propane-1,2-diol transport via diffusion (extracellular to periplasm) | (S)-Propane-1,2-diol [extracellular space] ⇌ (S)-Propane-1,2-diol [periplasm] | several | - | phoE [b0241] or ompF [b0929] or ompN [b1377] or ompC [b2215] | -
23cAMP transport via diffusion (extracellular to periplasm) | 2',3'-Cyclic AMP [extracellular space] ⇌ 2',3'-Cyclic AMP [periplasm] | several | - | phoE [b0241] or ompF [b0929] or ompN [b1377] or ompC [b2215] | -
23cCMP transport via diffusion (extracellular to periplasm) | 2',3'-Cyclic CMP [extracellular space] ⇌ 2',3'-Cyclic CMP [periplasm] | several | - | phoE [b0241] or ompF [b0929] or ompN [b1377] or ompC [b2215] | -
23cGMP transport via diffusion (extracellular to periplasm) | 2',3'-Cyclic GMP [extracellular space] ⇌ 2',3'-Cyclic GMP [periplasm] | several | - | phoE [b0241] or ompF [b0929] or ompN [b1377] or ompC [b2215] | -
23cUMP transport via diffusion (extracellular to periplasm) | 2',3'-Cyclic UMP [extracellular space] ⇌ 2',3'-Cyclic UMP [periplasm] | several | - | phoE [b0241] or ompF [b0929] or ompN [b1377] or ompC [b2215] | -
2,3-diaminopropionate transport via diffusion | 2,3-diaminopropionate [extracellular space] ⇌ 2,3-diaminopropionate [periplasm] | several | - | phoE [b0241] or ompF [b0929] or ompN [b1377] or ompC [b2215] | -
Meso-2,6-Diaminoheptanedioate transport via diffusion (extracellular to periplasm) | Meso-2,6-Diaminoheptanedioate [extracellular space] ⇌ Meso-2,6-Diaminoheptanedioate [periplasm] | several | - | phoE [b0241] or ompF [b0929] or ompN [b1377] or ompC [b2215] | -
Dihydroxyphenylacetaldehyde transport via diffusion (extracellular to periplasm) | 3,4-Dihydroxyphenylacetaldehyde [extracellular space] ⇌ 3,4-Dihydroxyphenylacetaldehyde [periplasm] | several | - | phoE [b0241] or ompF [b0929] or ompN [b1377] or ompC [b2215] | -
3AMP transport via diffusion (extracellular to periplasm) | 3 AMP [extracellular space] ⇌ 3 AMP [periplasm] | several | - | phoE [b0241] or ompF [b0929] or ompN [b1377] or ompC [b2215] | -
3CMP transport via diffusion (extracellular to periplasm) | 3 CMP [extracellular space] ⇌ 3 CMP [periplasm] | several | - | phoE [b0241] or ompF [b0929] or ompN [b1377] or ompC [b2215] | -
3GMP transport via diffusion (extracellular to periplasm) | Guanosine 3 phosphate [extracellular space] ⇌ Guanosine 3 phosphate [periplasm] | several | - | phoE [b0241] or ompF [b0929] or ompN [b1377] or ompC [b2215] | -
3-hydroxypropionate transport via diffusion (extracellular to periplasm) | 3-Hydroxypropanoate [extracellular space] ⇌ 3-Hydroxypropanoate [periplasm] | several | - | ompN [b1377] or ompF [b0929] or ompC [b2215] or phoE [b0241] | -
LalaDgluMdap (tripeptide) transport via diffusion (extracellular to periplasm) | L-alanine-D-glutamate-meso-2,6-diaminoheptanedioate [extracellular space] ⇌ L-alanine-D-glutamate-meso-2,6-diaminoheptanedioate [periplasm] | several | - | phoE [b0241] or ompF [b0929] or ompN [b1377] or ompC [b2215] | -
3UMP transport via diffusion (extracellular to periplasm) | 3 UMP [extracellular space] ⇌ 3 UMP [periplasm] | several | - | phoE [b0241] or ompF [b0929] or ompN [b1377] or ompC [b2215] | -
4-hydroxyphenylacetaldehyde transport via diffusion (extracellular to periplasm) | 4-Hydroxyphenylacetaldehyde [extracellular space] ⇌ 4-Hydroxyphenylacetaldehyde [periplasm] | several | - | phoE [b0241] or ompF [b0929] or ompN [b1377] or ompC [b2215] | -
LalaDgluMdapDala (pentapeptide) transport via diffusion (extracellular to periplasm) | L-alanine-D-glutamate-meso-2,6-diaminoheptanedioate-D-alanine [extracellular space] ⇌ L-alanine-D-glutamate-meso-2,6-diaminoheptanedioate-D-alanine [periplasm] | several | - | phoE [b0241] or ompF [b0929] or ompN [b1377] or ompC [b2215] | -
5-Dehydro-D-gluconate transport via diffusion (extracellular to periplasm) | 5-Dehydro-D-gluconate [extracellular space] ⇌ 5-Dehydro-D-gluconate [periplasm] | several | - | ompN [b1377] or phoE [b0241] or ompF [b0929] or ompC [b2215] | -
5-Methylthio-D-ribose transport via proton diffusion (extracellular to periplasm) | 5-Methylthio-D-ribose [extracellular space] ⇌ 5-Methylthio-D-ribose [periplasm] | several | - | ompN [b1377] or ompF [b0929] or ompC [b2215] or phoE [b0241] | -
4-aminobutyrate transport via diffusion (extracellular to periplasm) | 4-Aminobutanoate [extracellular space] ⇌ 4-Aminobutanoate [periplasm] | several | - | phoE [b0241] or ompF [b0929] or ompN [b1377] or ompC [b2215] | -
Acetoacetate transport via diffusion (extracellular to periplasm) | Acetoacetate [extracellular space] ⇌ Acetoacetate [periplasm] | several | - | phoE [b0241] or ompF [b0929] or ompN [b1377] or ompC [b2215] | -
Acetaldehyde transport via diffusion (extracellular to periplasm) | Acetaldehyde [extracellular space] ⇌ Acetaldehyde [periplasm] | several | - | phoE [b0241] or ompF [b0929] or ompN [b1377] or ompC [b2215] | -
N-acetyl-D-galactosamine 1-phosphate transport via diffusion (extracellular to periplasm) | N-Acetyl-D-galactosamine 1-phosphate [extracellular space] ⇌ N-Acetyl-D-galactosamine 1-phosphate [periplasm] | several | - | phoE [b0241] or ompF [b0929] or ompN [b1377] or ompC [b2215] | -
N-acetyl-D-galactosamine transport via diffusion (extracellular to periplasm) | N-Acetyl-D-galactosamine [extracellular space] ⇌ N-Acetyl-D-galactosamine [periplasm] | several | - | phoE [b0241] or ompF [b0929] or ompN [b1377] or ompC [b2215] | -
N-acetyl-D-glucosamine 1-phosphate transport via diffusion (extracellular to periplasm) | N-Acetyl-D-glucosamine 1-phosphate [extracellular space] ⇌ N-Acetyl-D-glucosamine 1-phosphate [periplasm] | several | - | phoE [b0241] or ompF [b0929] or ompN [b1377] or ompC [b2215] | -
N-Acetyl-D-glucosamine transport via diffusion (extracellular to periplasm) | N-Acetyl-D-glucosamine [extracellular space] ⇌ N-Acetyl-D-glucosamine [periplasm] | several | - | phoE [b0241] or ompF [b0929] or ompN [b1377] or ompC [b2215] | -
N-acetyl-D-mannosamine transport via diffusion (extracellular to periplasm) | N-Acetyl-D-mannosamine [extracellular space] ⇌ N-Acetyl-D-mannosamine [periplasm] | several | - | ompC [b2215] or phoE [b0241] or ompF [b0929] or ompN [b1377] | -
N-acetylmuramate transport via diffusion (extracellular to periplasm) | N-Acetylmuramate [extracellular space] → N-Acetylmuramate [periplasm] | several | - | phoE [b0241] or ompF [b0929] or ompN [b1377] or ompC [b2215] | -
O-Acetyl-L-serine transport via diffusion (extracellular to periplasm) | O-Acetyl-L-serine [extracellular space] ⇌ O-Acetyl-L-serine [periplasm] | several | - | ompN [b1377] or ompC [b2215] or phoE [b0241] or ompF [b0929] | -
Acetate transport via diffusion (extracellular to periplasm) | Acetate [extracellular space] ⇌ Acetate [periplasm] | several | - | phoE [b0241] or ompF [b0929] or ompN [b1377] or ompC [b2215] | -
Adenine transport via diffusion (extracellular to periplasm) | Adenine [extracellular space] ⇌ Adenine [periplasm] | several | - | phoE [b0241] or ompF [b0929] or ompN [b1377] or ompC [b2215] | -
Agmatine transport via diffusion (extracellular to periplasm) | Agmatine [extracellular space] ⇌ Agmatine [periplasm] | several | - | phoE [b0241] or ompF [b0929] or ompN [b1377] or ompC [b2215] | -
Alpha-ketoglutarate transport via diffusion (extracellular to periplasm) | 2-Oxoglutarate [extracellular space] ⇌ 2-Oxoglutarate [periplasm] | several | - | phoE [b0241] or ompF [b0929] or ompN [b1377] or ompC [b2215] | -
D-alanyl-D-alanine (DalaDala) transport via diffusion (extracellular to periplasm) | D-Alanyl-D-alanine [extracellular space] ⇌ D-Alanyl-D-alanine [periplasm] | several | - | phoE [b0241] or ompF [b0929] or ompN [b1377] or ompC [b2215] | -
L-alanine transport via diffusion (extracellular to periplasm) | L-Alanine [extracellular space] ⇌ L-Alanine [periplasm] | several | - | phoE [b0241] or ompN [b1377] or ompC [b2215] or ompF [b0929] | -
Allantoin transport via diffusion (extracellular to periplasm) | Allantoin [extracellular space] ⇌ Allantoin [periplasm] | several | - | phoE [b0241] or ompF [b0929] or ompN [b1377] or ompC [b2215] | -
Allose transport via diffusion (extracellular to periplasm) | D-Allose [extracellular space] ⇌ D-Allose [periplasm] | several | - | ompF [b0929] or phoE [b0241] or ompN [b1377] or ompC [b2215] | -
AMP transport via diffusion (extracellular to periplasm) | AMP [extracellular space] ⇌ AMP [periplasm] | several | - | ompC [b2215] or phoE [b0241] or ompF [b0929] or ompN [b1377] | -
GlcNAc-anhMurNAc transport via diffusion (extracellular to periplasm) | N-Acetyl-D-glucosamine(anhydrous)N-Acetylmuramic acid [extracellular space] ⇌ N-Acetyl-D-glucosamine(anhydrous)N-Acetylmuramic acid [periplasm] | several | - | phoE [b0241] or ompF [b0929] or ompN [b1377] or ompC [b2215] | -
Arbutin transport via diffusion (extracellular to periplasm) | Arbutin [extracellular space] → Arbutin [periplasm] | several | - | ompC [b2215] or ompF [b0929] or ompN [b1377] or phoE [b0241] | -
L-arabinose transport via diffusion (extracellular to periplasm) | L-Arabinose [extracellular space] ⇌ L-Arabinose [periplasm] | several | - | phoE [b0241] or ompF [b0929] or ompN [b1377] or ompC [b2215] | -
L-arginine transport via diffusion (extracellular to periplasm) | L-Arginine [extracellular space] ⇌ L-Arginine [periplasm] | several | - | phoE [b0241] or ompF [b0929] or ompN [b1377] or ompC [b2215] | -
L-ascorbate transport via diffusion (extracellular to periplasm) | L-Ascorbate [extracellular space] ⇌ L-Ascorbate [periplasm] | several | - | phoE [b0241] or ompF [b0929] or ompN [b1377] or ompC [b2215] | -
L-asparagine transport via diffusion (extracellular to periplasm) | L-Asparagine [extracellular space] ⇌ L-Asparagine [periplasm] | several | - | phoE [b0241] or ompF [b0929] or ompN [b1377] or ompC [b2215] | -
Arsenite transport via diffusion (extracellular to periplasm) | Arsenite [extracellular space] ⇌ Arsenite [periplasm] | several | - | phoE [b0241] or ompF [b0929] or ompN [b1377] or ompC [b2215] | -
L-aspartate transport via diffusion (extracellular to periplasm) | L-Aspartate [extracellular space] ⇌ L-Aspartate [periplasm] | several | - | phoE [b0241] or ompF [b0929] or ompN [b1377] or ompC [b2215] | -
Beta-alanine transport via diffusion (extracellular to periplasm) | Beta-Alanine [extracellular space] ⇌ Beta-Alanine [periplasm] | several | - | phoE [b0241] or ompF [b0929] or ompN [b1377] or ompC [b2215] | -
Biotin transport via diffusion (extracellular to periplasm) | Biotin [extracellular space] ⇌ Biotin [periplasm] | several | - | ompC [b2215] or ompN [b1377] or phoE [b0241] or ompF [b0929] | -
Butanesulfonate transport via diffusion (extracellular to periplasm) | Butanesulfonate [extracellular space] ⇌ Butanesulfonate [periplasm] | several | - | phoE [b0241] or ompF [b0929] or ompN [b1377] or ompC [b2215] | -
Butyrate transport via diffusion (extracellular to periplasm) | Butyrate (n-C4:0) [extracellular space] ⇌ Butyrate (n-C4:0) [periplasm] | several | - | phoE [b0241] or ompF [b0929] or ompN [b1377] or ompC [b2215] | -
Calcium (Ca+2) transport via diffusion (extracellular to periplasm) | Calcium [extracellular space] ⇌ Calcium [periplasm] | several | 3.6.3.8 | phoE [b0241] or ompF [b0929] or ompN [b1377] or ompC [b2215] | -
Cadmium (Cd+2) transport via diffusion (extracellular to periplasm) | Cadmium [extracellular space] ⇌ Cadmium [periplasm] | several | - | phoE [b0241] or ompF [b0929] or ompN [b1377] or ompC [b2215] | -
L-Cysteinylglycine transport via diffusion (extracellular to periplasm) | Cys Gly [extracellular space] ⇌ Cys Gly [periplasm] | several | - | phoE [b0241] or ompF [b0929] or ompN [b1377] or ompC [b2215] | -
Choline transport via diffusion (extracellular to periplasm) | Choline [extracellular space] ⇌ Choline [periplasm] | several | - | phoE [b0241] or ompF [b0929] or ompN [b1377] or ompC [b2215] | -
Chitobiose transport via diffusion (extracellular to periplasm) | N,N'-diacetylchitobiose [extracellular space] ⇌ N,N'-diacetylchitobiose [periplasm] | several | - | ompC [b2215] or ompF [b0929] or ompN [b1377] or phoE [b0241] or chiP [b0681] | -
Citrate transport via diffusion (extracellular to periplasm) | Citrate [extracellular space] ⇌ Citrate [periplasm] | several | - | phoE [b0241] or ompF [b0929] or ompN [b1377] or ompC [b2215] | -
Cellobiose transport transport via diffusion extracellular to periplasm | Cellobiose [extracellular space] ⇌ Cellobiose [periplasm] | several | - | phoE [b0241] or ompN [b1377] or ompF [b0929] or ompC [b2215] | -
Chloride (Cl-1) transport via diffusion (extracellular to periplasm) | Chloride [extracellular space] ⇌ Chloride [periplasm] | several | - | phoE [b0241] or ompF [b0929] or ompN [b1377] or ompC [b2215] | -
CMP transport via diffusion (extracellular to periplasm) | CMP [extracellular space] ⇌ CMP [periplasm] | several | - | phoE [b0241] or ompF [b0929] or ompN [b1377] or ompC [b2215] | -
Chloramphenicol transport via diffusion (extracellular to periplasm) | Chloramphenicol [extracellular space] ⇌ Chloramphenicol [periplasm] | several | - | ompC [b2215] or ompF [b0929] or ompN [b1377] or phoE [b0241] | -
CO2 transport via diffusion (extracellular to periplasm) | CO2 [extracellular space] ⇌ CO2 [periplasm] | several | - | phoE [b0241] or ompF [b0929] or ompN [b1377] or ompC [b2215] | -
Cobalt (Co+2) transport via diffusion (extracellular to periplasm) | Co2+ [extracellular space] ⇌ Co2+ [periplasm] | several | - | phoE [b0241] or ompF [b0929] or ompN [b1377] or ompC [b2215] | -
D-carnitine transport via diffusion (extracellular to periplasm) | D-Carnitine [extracellular space] ⇌ D-Carnitine [periplasm] | several | - | ompN [b1377] or ompC [b2215] or phoE [b0241] or ompF [b0929] | -
L-carnitine transport via diffusion (extracellular to periplasm) | L-Carnitine [extracellular space] ⇌ L-Carnitine [periplasm] | several | - | phoE [b0241] or ompF [b0929] or ompN [b1377] or ompC [b2215] | -
Cytosine transport via diffusion (extracellular to periplasm) | Cytosine [extracellular space] ⇌ Cytosine [periplasm] | several | - | phoE [b0241] or ompF [b0929] or ompN [b1377] or ompC [b2215] | -
Copper (Cu+2) transport via diffusion (extracellular to periplasm) | Copper [extracellular space] ⇌ Copper [periplasm] | several | - | ompN [b1377] or ompC [b2215] or phoE [b0241] or ompF [b0929] | -
Copper (Cu+1) transport via diffusion (extracellular to periplasm) | Cu+ [extracellular space] ⇌ Cu+ [periplasm] | several | - | phoE [b0241] or ompF [b0929] or ompN [b1377] or ompC [b2215] | -
Cyanide transport via diffusion (extracellular to periplasm) | Hydrogen cyanide [extracellular space] ⇌ Hydrogen cyanide [periplasm] | several | - | phoE [b0241] or ompF [b0929] or ompN [b1377] or ompC [b2215] | -
Cyanate transport via diffusion (extracellular to periplasm) | Cyanate [extracellular space] ⇌ Cyanate [periplasm] | several | - | ompC [b2215] or phoE [b0241] or ompF [b0929] or ompN [b1377] | -
D-cysteine transport via diffusion (extracellular to periplasm) | D-Cysteine [extracellular space] ⇌ D-Cysteine [periplasm] | several | - | phoE [b0241] or ompF [b0929] or ompN [b1377] or ompC [b2215] | -
L cystine transport via diffusion extracellular to periplasm | L Cystine [extracellular space] ⇌ L Cystine [periplasm] | several | - | ompF [b0929] or phoE [b0241] or ompN [b1377] or ompC [b2215] | -
L-cysteine transport via diffusion (extracellular to periplasm) | L-Cysteine [extracellular space] ⇌ L-Cysteine [periplasm] | several | - | phoE [b0241] or ompF [b0929] or ompN [b1377] or ompC [b2215] | -
Cytidine transport via diffusion (extracellular to periplasm) | Cytidine [extracellular space] ⇌ Cytidine [periplasm] | several | - | phoE [b0241] or ompF [b0929] or ompN [b1377] or ompC [b2215] | -
D-Alanine transport via diffusion (extracellular to periplasm) | D-Alanine [extracellular space] ⇌ D-Alanine [periplasm] | several | - | phoE [b0241] or ompF [b0929] or ompN [b1377] or ompC [b2215] | -
DAMP transport via diffusion (extracellular to periplasm) | DAMP [extracellular space] ⇌ DAMP [periplasm] | several | - | phoE [b0241] or ompF [b0929] or ompN [b1377] or ompC [b2215] | -
1,5-Diaminopentane transport via diffusion (extracellular to periplasm) | 1,5-Diaminopentane [extracellular space] ⇌ 1,5-Diaminopentane [periplasm] | several | - | phoE [b0241] or ompF [b0929] or ompN [b1377] or ompC [b2215] | -
Decanoate transport via diffusion (extracellular to periplasm) | Decanoate (n-C10:0) [extracellular space] ⇌ Decanoate (n-C10:0) [periplasm] | several | - | phoE [b0241] or ompF [b0929] or ompN [b1377] or ompC [b2215] | -
DCMP transport via diffusion (extracellular to periplasm) | DCMP [extracellular space] ⇌ DCMP [periplasm] | several | - | phoE [b0241] or ompF [b0929] or ompN [b1377] or ompC [b2215] | -
2-dehydro-3-deoxy-D-gluconate transport via diffusion (extracellular to periplasm) | 2-Dehydro-3-deoxy-D-gluconate [extracellular space] ⇌ 2-Dehydro-3-deoxy-D-gluconate [periplasm] | several | - | phoE [b0241] or ompF [b0929] or ompN [b1377] or ompC [b2215] | -
DGMP transport via diffusion (extracellular to periplasm) | DGMP [extracellular space] ⇌ DGMP [periplasm] | several | - | phoE [b0241] or ompF [b0929] or ompN [b1377] or ompC [b2215] | -
Deoxyguanosine transport via diffusion (extracellular to periplasm) | Deoxyguanosine [extracellular space] ⇌ Deoxyguanosine [periplasm] | several | - | phoE [b0241] or ompF [b0929] or ompN [b1377] or ompC [b2215] | -
Dihydroxyacetone transport via diffusion (extracellular to periplasm) | Dihydroxyacetone [extracellular space] ⇌ Dihydroxyacetone [periplasm] | several | - | phoE [b0241] or ompF [b0929] or ompN [b1377] or ompC [b2215] | -
DIMP transport via diffusion (extracellular to periplasm) | DIMP C10H12N4O7P [extracellular space] ⇌ DIMP C10H12N4O7P [periplasm] | several | - | phoE [b0241] or ompF [b0929] or ompN [b1377] or ompC [b2215] | -
Deoxyinosine transport via diffusion (extracellular to periplasm) | Deoxyinosine [extracellular space] ⇌ Deoxyinosine [periplasm] | several | - | phoE [b0241] or ompF [b0929] or ompN [b1377] or ompC [b2215] | -
Dimethyl sulfoxide transport via diffusion (extracellular to periplasm) | Dimethyl sulfoxide [extracellular space] ⇌ Dimethyl sulfoxide [periplasm] | several | - | phoE [b0241] or ompF [b0929] or ompN [b1377] or ompC [b2215] | -
Dimethyl sulfide transport via diffusion (extracellular to periplasm) | Dimethyl sulfide [extracellular space] ⇌ Dimethyl sulfide [periplasm] | several | - | phoE [b0241] or ompF [b0929] or ompN [b1377] or ompC [b2215] | -
Dopamine transport via diffusion (extracellular to periplasm) | Dopamine [extracellular space] ⇌ Dopamine [periplasm] | several | - | phoE [b0241] or ompF [b0929] or ompN [b1377] or ompC [b2215] | -
Doxorubicin transport via diffusion (extracellular to periplasm) | Doxorubicin [extracellular space] ⇌ Doxorubicin [periplasm] | several | - | ompF [b0929] or ompC [b2215] or ompN [b1377] or phoE [b0241] | -
D-serine transport via diffusion (extracellular to periplasm) | D-Serine [extracellular space] ⇌ D-Serine [periplasm] | several | - | phoE [b0241] or ompF [b0929] or ompN [b1377] or ompC [b2215] | -
DTMP transport via diffusion (extracellular to periplasm) | DTMP [extracellular space] ⇌ DTMP [periplasm] | several | - | phoE [b0241] or ompF [b0929] or ompN [b1377] or ompC [b2215] | -
DUMP transport via diffusion (extracellular to periplasm) | DUMP [extracellular space] ⇌ DUMP [periplasm] | several | - | phoE [b0241] or ompF [b0929] or ompN [b1377] or ompC [b2215] | -
D-xylonate transport via diffusion (extracellular) | D-Xylonate [extracellular space] ⇌ D-Xylonate [periplasm] | several | - | ompN [b1377] or ompF [b0929] or ompC [b2215] | -
D-lactate transport via diffusion (extracellular to periplasm) | D-Lactate [extracellular space] ⇌ D-Lactate [periplasm] | several | - | phoE [b0241] or ompF [b0929] or ompN [b1377] or ompC [b2215] | -
Ethanolamine transport via diffusion (extracellular) | Ethanolamine [extracellular space] ⇌ Ethanolamine [periplasm] | several | - | phoE [b0241] or ompF [b0929] or ompN [b1377] or ompC [b2215] | -
Ethanesulfonate transport via diffusion (extracellular to periplasm) | Ethanesulfonate [extracellular space] ⇌ Ethanesulfonate [periplasm] | several | - | phoE [b0241] or ompF [b0929] or ompN [b1377] or ompC [b2215] | -
Ethanol transport via diffusion (extracellular to periplasm) | Ethanol [extracellular space] ⇌ Ethanol [periplasm] | several | - | phoE [b0241] or ompF [b0929] or ompN [b1377] or ompC [b2215] | -
Fructose 6-phosphate transport via diffusion (extracellular to periplasm) | D-Fructose 6-phosphate [extracellular space] ⇌ D-Fructose 6-phosphate [periplasm] | several | - | phoE [b0241] or ompF [b0929] or ompN [b1377] or ompC [b2215] | -
Formaldehyde transport via diffusion (extracellular to periplasm) | Formaldehyde [extracellular space] ⇌ Formaldehyde [periplasm] | several | - | phoE [b0241] or ompF [b0929] or ompN [b1377] or ompC [b2215] | -
Iron (II) transport via diffusion (extracellular to periplasm) | Fe2+ [extracellular space] ⇌ Fe2+ [periplasm] | several | - | ompN [b1377] or ompC [b2215] or phoE [b0241] or ompF [b0929] | -
Iron (III) transport via diffusion (extracellular to periplasm) | Fe3+ [extracellular space] ⇌ Fe3+ [periplasm] | several | - | phoE [b0241] or ompF [b0929] or ompN [b1377] or ompC [b2215] | -
Formate transport via diffusion (extracellular to periplasm) | Formate [extracellular space] ⇌ Formate [periplasm] | several | - | phoE [b0241] or ompF [b0929] or ompN [b1377] or ompC [b2215] | -
Fructoselysine transporter via diffusion (extracellular) | Fructoselysine [extracellular space] ⇌ Fructoselysine [periplasm] | several | - | phoE [b0241] or ompF [b0929] or ompN [b1377] or ompC [b2215] | -
D-fructuronate transport via diffusion (extracellular) | D-Fructuronate [extracellular space] ⇌ D-Fructuronate [periplasm] | several | - | phoE [b0241] or ompF [b0929] or ompN [b1377] or ompC [b2215] | -
D-fructose transport via diffusion (extracellular to periplasm) | D-Fructose [extracellular space] ⇌ D-Fructose [periplasm] | several | - | phoE [b0241] or ompF [b0929] or ompN [b1377] or ompC [b2215] | -
L-fucose transport via diffusion (extracellular to periplasm) | L-Fucose [extracellular space] ⇌ L-Fucose [periplasm] | several | - | phoE [b0241] or ompF [b0929] or ompN [b1377] or ompC [b2215] | -
Fumarate transport via diffusion (extracellular to periplasm) | Fumarate [extracellular space] ⇌ Fumarate [periplasm] | several | - | phoE [b0241] or ompF [b0929] or ompN [b1377] or ompC [b2215] | -
Fusidic acid transport via diffusion (extracellular to periplasm) | Fusidic acid [extracellular space] ⇌ Fusidic acid [periplasm] | several | - | ompC [b2215] or ompF [b0929] or ompN [b1377] or phoE [b0241] | -
Fluoride transport via diffusion | Fluoride [periplasm] ⇌ Fluoride [extracellular space] | several | - | phoE [b0241] or ompF [b0929] or ompC [b2215] or ompN [b1377] | -
D-glucose 1-phosphate transport via diffusion | D-Glucose 1-phosphate [extracellular space] ⇌ D-Glucose 1-phosphate [periplasm] | several | - | phoE [b0241] or ompF [b0929] or ompN [b1377] or ompC [b2215] | -
Glycero-3-phosphocholine transport via diffusion (extracellular to periplasm) | Sn-Glycero-3-phosphocholine [extracellular space] ⇌ Sn-Glycero-3-phosphocholine [periplasm] | several | - | phoE [b0241] or ompF [b0929] or ompN [b1377] or ompC [b2215] | -
Glycero-3-phosphoethanolamine transport via diffusion (extracellular to periplasm) | Sn-Glycero-3-phosphoethanolamine [extracellular space] ⇌ Sn-Glycero-3-phosphoethanolamine [periplasm] | several | - | ompF [b0929] or ompN [b1377] or ompC [b2215] or phoE [b0241] | -
Glycerophoglycerol transport via diffusion (extracellular to periplasm) | Glycerophosphoglycerol [extracellular space] ⇌ Glycerophosphoglycerol [periplasm] | several | - | phoE [b0241] or ompF [b0929] or ompN [b1377] or ompC [b2215] | -
Glycero-3-phospho-1-inositol transport via diffusion (extracellular to periplasm) | Sn-Glycero-3-phospho-1-inositol [extracellular space] ⇌ Sn-Glycero-3-phospho-1-inositol [periplasm] | several | - | phoE [b0241] or ompF [b0929] or ompN [b1377] or ompC [b2215] | -
Glycerophosphserine transport via diffusion (extracellular to periplasm) | Glycerophosphoserine [extracellular space] ⇌ Glycerophosphoserine [periplasm] | several | - | phoE [b0241] or ompF [b0929] or ompN [b1377] or ompC [b2215] | -
Glucose 6-phosphate transport via diffusion (extracellular to periplasm) | D-Glucose 6-phosphate [extracellular space] ⇌ D-Glucose 6-phosphate [periplasm] | several | - | phoE [b0241] or ompF [b0929] or ompN [b1377] or ompC [b2215] | -
D-galactose 1-phosphate transport via diffusion (extracellular to periplasm) | Alpha-D-Galactose 1-phosphate [extracellular space] ⇌ Alpha-D-Galactose 1-phosphate [periplasm] | several | - | phoE [b0241] or ompF [b0929] or ompN [b1377] or ompC [b2215] | -
Beta D-galactose transport via diffusion (extracellular to periplasm) | Beta D-Galactose [extracellular space] ⇌ Beta D-Galactose [periplasm] | several | - | ompC [b2215] or phoE [b0241] or ompF [b0929] or ompN [b1377] | -
L-galactonate transport via diffusion (extracellular to periplasm) | L-Galactonate [extracellular space] ⇌ L-Galactonate [periplasm] | several | - | ompC [b2215] or ompN [b1377] or ompF [b0929] or phoE [b0241] | -
D-galactonate transport via diffusion (extracellular to periplasm) | D-Galactonate [extracellular space] ⇌ D-Galactonate [periplasm] | several | - | phoE [b0241] or ompF [b0929] or ompN [b1377] or ompC [b2215] | -
D-galactarte transport via diffusion (extracellular to periplasm) | D-Galactarate [extracellular space] ⇌ D-Galactarate [periplasm] | several | - | phoE [b0241] or ompF [b0929] or ompN [b1377] or ompC [b2215] | -
Galactitol transport via diffusion (extracellular to periplasm) | Galactitol [extracellular space] ⇌ Galactitol [periplasm] | several | - | phoE [b0241] or ompF [b0929] or ompN [b1377] or ompC [b2215] | -
D-galacturonate transport via diffusion (extracellular to periplasm) | D-Galacturonate [extracellular space] ⇌ D-Galacturonate [periplasm] | several | - | phoE [b0241] or ompF [b0929] or ompN [b1377] or ompC [b2215] | -
D-galactose transport via diffusion (extracellular to periplasm) | D-Galactose [extracellular space] ⇌ D-Galactose [periplasm] | several | - | phoE [b0241] or ompF [b0929] or ompN [b1377] or ompC [b2215] | -
D-glucosamine 6-phosphate transport via diffusion (extracellular to periplasm) | D-Glucosamine 6-phosphate [extracellular space] ⇌ D-Glucosamine 6-phosphate [periplasm] | several | - | phoE [b0241] or ompF [b0929] or ompN [b1377] or ompC [b2215] | -
D-glucosamine transport via diffusion (extracellular to periplasm) | D-Glucosamine [extracellular space] ⇌ D-Glucosamine [periplasm] | several | - | phoE [b0241] or ompF [b0929] or ompN [b1377] or ompC [b2215] | -
Gamma-butyrobetaine transport via diffusion (extracellular to periplasm) | Gamma-butyrobetaine [extracellular space] ⇌ Gamma-butyrobetaine [periplasm] | several | - | phoE [b0241] or ompF [b0929] or ompN [b1377] or ompC [b2215] | -
GDP transport via diffusion (extracellular to periplasm) | GDP [extracellular space] ⇌ GDP [periplasm] | several | - | ompF [b0929] or ompN [b1377] or ompC [b2215] or phoE [b0241] | -
D-gluconate transport via diffusion (extracellular to periplasm) | D-Gluconate [extracellular space] ⇌ D-Gluconate [periplasm] | several | - | phoE [b0241] or ompF [b0929] or ompN [b1377] or ompC [b2215] | -
D-glucarate transport via diffusion (extracellular to periplasm) | D-Glucarate [extracellular space] ⇌ D-Glucarate [periplasm] | several | - | phoE [b0241] or ompF [b0929] or ompN [b1377] or ompC [b2215] | -
D-glucuronate 1-phosphate transport via diffusion (extracellular to periplasm) | D-Glucuronate 1-phosphate [extracellular space] ⇌ D-Glucuronate 1-phosphate [periplasm] | several | - | phoE [b0241] or ompF [b0929] or ompN [b1377] or ompC [b2215] | -
D-glucuronat transport via diffusion (extracellular to periplasm) | D-Glucuronate [extracellular space] ⇌ D-Glucuronate [periplasm] | several | - | phoE [b0241] or ompF [b0929] or ompN [b1377] or ompC [b2215] | -
Glucose transport via diffusion (extracellular to periplasm) | D-Glucose [extracellular space] → D-Glucose [periplasm] | several | - | lamB [b4036] | -
L-glutamine transport via diffusion (extracellular to periplasm) | L-Glutamine [extracellular space] ⇌ L-Glutamine [periplasm] | several | - | ompF [b0929] or ompN [b1377] or ompC [b2215] or phoE [b0241] | -
L-glutamate transport via diffusion (extracellular to periplasm) | L-Glutamate [extracellular space] ⇌ L-Glutamate [periplasm] | several | - | phoE [b0241] or ompF [b0929] or ompN [b1377] or ompC [b2215] | -
Glyceraldehyde transport via diffusion (extracellular to periplasm) | D-Glyceraldehyde [extracellular space] ⇌ D-Glyceraldehyde [periplasm] | several | - | phoE [b0241] or ompF [b0929] or ompN [b1377] or ompC [b2215] | -
Glycine betaine transport via diffusion (extracellular to periplasm) | Glycine betaine [extracellular space] ⇌ Glycine betaine [periplasm] | several | - | phoE [b0241] or ompF [b0929] or ompN [b1377] or ompC [b2215] | -